Lipids in Bacillus massilioanorexius AP8
Subsystem of EMBL GEMs Bacillus massilioanorexius AP8, a genome-scale metabolic model of Bacillus massilioanorexius AP8. It holds 6 reactions and 7 genes.
The model file names no subsystems; reactions are grouped by the subsystem or pathway that their identifiers have in BiGG, VMH, KEGG or MetaCyc, so a group may be only a fragment of its pathway.

1. Acetyl CoA C acyltransferase  decanoyl CoA (ACACT5r_1), EC 2.3.1.16
   Acetyl-CoA + Decanoyl CoA <=> 3-Oxododecanoyl-CoA + CoA  (cytosol)
   Genes: WP_019243830.1

2. Acetyl CoA C acyltransferase  dodecanoyl CoA (ACACT6r_1)
   Acetyl-CoA + Dodecanoyl CoA n C120CoA <=> 3-Oxotetradecanoyl-CoA + CoA  (cytosol)
   Genes: WP_019243830.1

3. Acyl CoA dehydrogenase  2 methylbutnoyl CoA (ACOAD20), EC 1.3.99.2
   O2 + 2 2-Methylbutanoyl-CoA => 2 H2O + 2 Trans-2-Methylbut-2-enoyl-CoA  (cytosol)
   Genes: WP_019241410.1 or WP_019241644.1 or WP_019243829.1

4. Acyl CoA dehydrogenase  decanoyl CoA (ACOAD4_1), EC 1.1.1, 1.3.99.3
   NAD+ + Decanoyl CoA <=> Trans-Dec-2-enoyl-CoA + H+ + NADH  (cytosol)
   Genes: WP_019243240.1 or WP_019243241.1

5. Acyl CoA dehydrogenase  dodecanoyl CoA (ACOAD5_1)
   NAD+ + Dodecanoyl CoA n C120CoA <=> H+ + NADH + Trans Dodec 2 enoyl CoA  (cytosol)
   Genes: WP_019243240.1 or WP_019243241.1

6. 3 hydroxyacyl CoA dehydrogenase (HACOADr)
   NAD+ + 3-Hydroxy-2-methylpropanoate => H+ + NADH + S Methylmalonate semialdehyde  (cytosol)
   Genes: WP_087960635.1